Lactobacillus acetotolerans strain UBA5427 (Tjmoutinho/Lactobacillus), a genome-scale metabolic model of Lactobacillus acetotolerans: subsystems with one or two reactions
The model file names no subsystems; reactions are grouped by the subsystem or pathway that their identifiers have in BiGG, VMH, KEGG or MetaCyc, so a group may be only a fragment of its pathway.

Methane metabolism
1. ATP:D-fructose-6-phosphate 1-phosphotransferase (rxn00545_c), EC 2.7.1.11
   ATP + D-fructose-6-phosphate <=> ADP + H+ + D-fructose-1,6-bisphosphate  (cytosol)
   Genes: 1600_._25_._peg_._424 or (1600_._25_._peg_._896 or 1600_._25_._peg_._897)
2. D-fructose-1,6-bisphosphate D-glyceraldehyde-3-phosphate-lyase (glycerone-phosphate-forming) (rxn00786_c), EC 4.1.2.13
   D-fructose-1,6-bisphosphate <=> Glycerone-phosphate + Glyceraldehyde3-phosphate  (cytosol)
   Genes: 1600_._25_._peg_._133

(aminomethyl)phosphonate degradation
1. diphosphate phosphohydrolase (rxn00001_c), EC 3.6.1.1
   H2O + PPi => 2 Phosphate + H+  (cytosol)
   Genes: 1600_._25_._peg_._40

Vitamin B6 metabolism
1. D-erythrose 4-phosphate:NAD+ oxidoreductase (rxn01331_c), EC 1.2.1.72
   H2O + NAD + D-Erythrose4-phosphate => NADH + 2 H+ + 4-Phosphoerythronate  (cytosol)
   Genes: 1600_._25_._peg_._1035
2. Pyridoxal 5-phosphate synthase (rxn05144_c)
   L-Glutamine + Glyceraldehyde3-phosphate + D-Ribulose5-phosphate => 3 H2O + Phosphate + Pyridoxal phosphate + L-Glutamate + H+  (cytosol)

beta-Alanine metabolism
1. N-Acetyl-beta-alanine amidohydrolase (rxn00658_c), EC 3.5.1.21
   H2O + N-Acetyl-beta-alanine <=> Acetate + beta-Alanine  (cytosol)
   Genes: 1600_._25_._peg_._838

Phosphonate and phosphinate metabolism
1. CTP:ethanolamine-phosphate cytidylyltransferase (rxn02961_c), EC 2.7.7.14
   CTP + Ciliatine <=> PPi + H+ + CMPciliatine  (cytosol)
   Genes: 1600_._25_._peg_._681

Taurine and hypotaurine metabolism
1. ATP:acetate phosphotransferase (rxn00225_c), EC 2.7.2.1, 2.7.2.15
   ATP + Acetate <=> ADP + Acetylphosphate  (cytosol)
   Genes: 1600_._25_._peg_._483
2. acetyl-CoA:phosphate acetyltransferase (rxn00173_c), EC 2.3.1.8
   Phosphate + Acetyl-CoA <=> CoA + Acetylphosphate  (cytosol)
   Genes: 1600_._25_._peg_._1042

pyruvate fermentation to opines
1. N-(D-1-carboxyethyl)-beta-alanine:NAD+ oxidoreductase (beta-alanine-forming) (rxn00655_c), EC 1.5.1.26
   H2O + NAD + beta-Alanopine <=> NADH + Pyruvate + H+ + beta-Alanine  (cytosol)
   Genes: 1600_._25_._peg_._275

Phenylalanine metabolism
1. acetaldehyde:NAD+ oxidoreductase (CoA-acetylating) (rxn00171_c), EC 1.2.1.10
   NAD + CoA + Acetaldehyde <=> NADH + Acetyl-CoA + H+  (cytosol)
   Genes: 1600_._25_._peg_._504
2. L-Phenylalanine:2-oxoglutarate aminotransferase (rxn00493_c), EC 2.6.1.1, 2.6.1.5, 2.6.1.57
   2-Oxoglutarate + L-Phenylalanine <=> L-Glutamate + Phenylpyruvate  (cytosol)
   Genes: 1600_._25_._peg_._756

Fatty Acid Degradation
1. Acetyl-CoA:acetyl-CoA C-acetyltransferase (rxn00178_c), EC 2.3.1.9
   2 Acetyl-CoA <=> CoA + Acetoacetyl-CoA  (cytosol)
   Genes: 1600_._25_._peg_._706 or 1600_._25_._peg_._706
2. primary_alcohol:NAD+ oxidoreductase (rxn05871_c), EC 1.1.1.1, 1.1.1.71
   NAD + 1-Alcohol <=> NADH + H+ + RCHO  (cytosol)
   Genes: 1600_._25_._peg_._504

poly(ribitol phosphate) wall teichoic acid biosynthesis I (B. subtilis)
1. UDP-N-acetyl-D-mannosamine:N-acetyl-beta-D-glucosaminyldiphosphoundecaprenol beta-1,4-N-acetylmannosaminyltransferase (rxn03852_c), EC 2.4.1.187
   UDP-N-acetyl-D-mannosamine + Undecaprenyl diphospho N-acetyl-glucosamine <=> UDP + N-Acetyl-beta-D-mannosaminyl-1,4-N-acetyl-D- glucosaminyldiphosphoundecaprenol  (cytosol)
   Genes: 1600_._25_._peg_._157

Steroid biosynthesis
1. rxn07312 (rxn07312_c), EC 2.1.1.41
   S-Adenosyl-L-methionine + Cycloartenol <=> S-Adenosyl-homocysteine + H+ + 24-Methylenecycloartanol  (cytosol)
   Genes: 1600_._25_._peg_._276
2. S-Adenosyl-L-methionine:zymosterol C-methyltransferase (rxn03063_c), EC 2.1.1.41
   S-Adenosyl-L-methionine + Zymosterol <=> S-Adenosyl-homocysteine + H+ + Fecosterol  (cytosol)
   Genes: 1600_._25_._peg_._276

Sphingolipid metabolism
1. Sphingomyelin cholinephosphohydrolase (rxn01844_c), EC 3.1.4.12
   H2O + Sphingomyelin <=> H+ + Ceramide + Phosphocholine  (cytosol)
   Genes: 1600_._25_._peg_._421

fructan biosynthesis
1. sucrose:sucrose 1'-beta-D-fructosyltransferase (rxn00012_c), EC 2.4.1.99
   2 Sucrose <=> D-Glucose + 1F-beta-D-Fructosylsucrose  (cytosol)
   Genes: 1600_._25_._peg_._82

glycerol degradation I
1. glycerol transport in/out via diffusion reversible (rxn05581_c)
   Glycerol [cytosol] <=> Glycerol [extracellular]
   Genes: 1600_._25_._peg_._661

citrate lyase activation
1. ATP:3'-dephospho-CoA 5-triphosphoribosyltransferase (rxn09320_c), EC 2.4.2.52, 2.7.8.25
   ATP + Dephospho-CoA <=> Adenine + 2'-(5''-triphosphoribosyl)-3'-dephospho-CoA  (cytosol)
   Genes: 1600_._25_._peg_._1309

Clavulanic acid biosynthesis
1. rxn03762 (rxn03762_c), EC 2.5.1.66
   L-Arginine + Glyceraldehyde3-phosphate <=> Phosphate + H+ + L-N2-(2-Carboxyethyl)arginine  (cytosol)
   Genes: 1600_._25_._peg_._929

Riboflavin metabolism
1. ATP:riboflavin 5'-phosphotransferase (rxn00392_c), EC 2.7.1.26
   ATP + Riboflavin <=> ADP + FMN + H+  (cytosol)
   Genes: 1600_._25_._peg_._380 and 1600_._25_._peg_._380
2. ATP:FMN adenylyltransferase (rxn00122_c), EC 2.7.7.2
   ATP + FMN => PPi + FAD  (cytosol)
   Genes: 1600_._25_._peg_._380 and 1600_._25_._peg_._380

Carbon fixation in photosynthetic organisms
1. Sedoheptulose 1,7-bisphosphate D-glyceraldehyde-3-phosphate-lyase (rxn01334_c), EC 4.1.2.-, 4.1.2.13
   Sedoheptulose 1,7-bisphosphate <=> Glycerone-phosphate + D-Erythrose4-phosphate  (cytosol)
   Genes: 1600_._25_._peg_._133
2. D-fructose-6-phosphate D-erythrose-4-phosphate-lyase (adding phosphate; acetyl-phosphate-forming) (rxn00548_c), EC 4.1.2.22
   Phosphate + D-fructose-6-phosphate => H2O + Acetylphosphate + D-Erythrose4-phosphate  (cytosol)
   Genes: 1600_._25_._peg_._776

Histidine metabolism
1. beta-Alanyl-N(pai)-methyl-L-histidine hydrolase (rxn02353_c), EC 3.4.13.20, 3.4.13.5
   H2O + Anserine <=> beta-Alanine + 1-Methylhistidine  (cytosol)
   Genes: 1600_._25_._peg_._1335
2. 5-Formiminotetrahydrofolate:L-glutamate N-formiminotransferase (rxn01641_c), EC 2.1.2.5
   L-Glutamate + 5-Formiminotetrahydrofolate <=> Tetrahydrofolate + N-Formimino-L-glutamate  (cytosol)
   Genes: 1600_._25_._peg_._1220

Synthesis and degradation of ketone bodies
1. acetyl-CoA:acetoacetyl-CoA C-acetyltransferase (thioester-hydrolysing, carboxymethyl-forming) (rxn01454_c), EC 2.3.3.10, 4.1.3.5
   H2O + Acetyl-CoA + Acetoacetyl-CoA => CoA + H+ + HMG-CoA  (cytosol)
   Genes: 1600_._25_._peg_._708

Phenylalanine, tyrosine and tryptophan biosynthesis
1. Shikimate:NADP+ 3-oxidoreductase (rxn01740_c), EC 1.1.1.25, 1.1.1.282
   NADP + Shikimate <=> NADPH + H+ + 3-Dehydroshikimate  (cytosol)
   Genes: 1600_._25_._peg_._890
2. L-arogenate:2-oxoglutarate aminotransferase (rxn01270_c), EC 2.6.1.57, 2.6.1.78
   Oxaloacetate + Pretyrosine <=> L-Aspartate + Prephenate  (cytosol)
   Genes: 1600_._25_._peg_._756

Ether lipid metabolism
1. rxn07261 (rxn07261_c), EC 2.7.8.1
   CMP + 2 H+ + Plasmenylethanolamine <=> CDPethanolamine + 1-Alkenyl-2-acylglycerol  (cytosol)
   Genes: 1600_._25_._peg_._61
2. CDPethanolamine:1-alkyl-2-acylglycerol ethanolaminephosphotransferase (rxn07100_c), EC 2.7.8.1
   CDPethanolamine + 1-Alkyl-2-acylglycerol <=> CMP + 2 H+ + 1-Alkyl-2-acylglycerophosphoethanolamine  (cytosol)
   Genes: 1600_._25_._peg_._61

Lysine degradation
1. 6-Amino-2-oxohexanoate cyclation (rxn02916_c)
   2-Oxo-6-aminocaproate => H2O + H+ + delta1-Piperideine-2-carboxylate  (cytosol)
2. N2-(D-1-carboxylethyl)-L-lysine:NADP+ oxidoreductase (L-lysine-forming) (rxn00314_c), EC 1.5.1.16
   H2O + NADP + Lysopine <=> NADPH + Pyruvate + L-Lysine + H+  (cytosol)
   Genes: 1600_._25_._peg_._1383

Flavone and flavonol biosynthesis
1. S-Adenosyl-L-methionine:5,7,4'-trihydroxyflavone 4'-O-methyltransferase (rxn02548_c), EC 2.1.1.75
   S-Adenosyl-L-methionine + Apigenin <=> S-Adenosyl-homocysteine + H+ + Acacetin  (cytosol)
   Genes: 1600_._25_._peg_._361

Butanoate metabolism
1. (R)-Acetoin racemase (rxn02115_c), EC 5.1.2.4
   ACTN <=> (S)-Acetoin  (cytosol)
   Genes: 1600_._25_._peg_._1215

Streptomycin biosynthesis
1. ATP:streptomycin 6-phosphotransferase (rxn01593_c), EC 2.7.1.72
   ATP + Streptomycin <=> ADP + Streptomycin 6-phosphate  (cytosol)
   Genes: 1600_._25_._peg_._896 or 1600_._25_._peg_._897

rubber biosynthesis
1. Farnesyl diphosphate:Isopentenyl diphosphate farnesyl cistransferase (rxn03843_c), EC 2.5.1.-
   Isopentenyldiphosphate + Farnesyldiphosphate => PPi + H+ + trans,trans,cis-Geranylgeranyl diphosphate  (cytosol)
   Genes: 1600_._25_._peg_._368

Nitrogen metabolism
1. nitrite:NADP+ oxidoreductase (rxn00572_c), EC 1.7.1.2, 1.7.1.3
   H2O + NADP + Nitrite <=> NADPH + H+ + Nitrate  (cytosol)
   Genes: 1600_._25_._peg_._1279

sophoraflavanone G biosynthesis
1. dimethylallyl-diphosphate:leachianone-G 2''-dimethylallyltransferase (rxn14090_c), EC 2.5.1.71
   DMAPP + Leachianone G <=> PPi + H+ + Sophoraflavanone G  (cytosol)
   Genes: 1600_._25_._peg_._607

Naphthalene degradation
1. (2-naphthyl)methanol:NAD+ oxidoreductase (rxn04736_c), EC 1.1.1.1
   NAD + (2-Naphthyl)methanol <=> NADH + H+ + 2-Naphthaldehyde  (cytosol)
   Genes: 1600_._25_._peg_._504
2. 1-hydroxymethylnaphthalene:NAD+ oxidoreductase (rxn04726_c), EC 1.1.1.1
   NAD + 1-Naphthalenemethanol <=> NADH + H+ + 1-Naphthaldehyde  (cytosol)
   Genes: 1600_._25_._peg_._504

heterolactic fermentation
1. rxn11040 (rxn11040_c), EC 1.1.1.343, 1.1.1.44
   NAD + 6-Phospho-D-gluconate <=> NADH + CO2 + D-Ribulose5-phosphate  (cytosol)
   Genes: 1600_._25_._peg_._1225

ATP biosynthesis
1. F(1)-ATPase (rxn10042_c), EC 3.6.3.14, 7.1.2.2
   ADP [cytosol] + Phosphate [cytosol] + 4 H+ [extracellular] <=> H2O [cytosol] + ATP [cytosol] + 3 H+ [cytosol]
   Genes: 1600_._25_._peg_._1301 and 1600_._25_._peg_._1302 and 1600_._25_._peg_._1303 and 1600_._25_._peg_._1304 and 1600_._25_._peg_._1305

D-Alanine metabolism
1. alanine racemase (rxn00283_c), EC 5.1.1.1
   L-Alanine <=> D-Alanine  (cytosol)
   Genes: 1600_._25_._peg_._264 or 1600_._25_._peg_._655
2. D-AlanineD-Alanine ligase (ADP-forming) (rxn00851_c), EC 6.3.2.4
   ATP + 2 D-Alanine => ADP + Phosphate + H+ + Ala-Ala  (cytosol)

Lipopolysaccharide biosynthesis
1. CTP:3-deoxy-D-manno-octulosonate cytidylyltransferase (rxn02405_c), EC 2.7.7.38
   CTP + KDO => PPi + H+ + CMP-KDO  (cytosol)
   Genes: 1600_._25_._peg_._369

superpathway of methylglyoxal degradation
1. D-lactate dehydrogenase (rxn08783_c), EC 1.1.-.-, 1.1.2.4, 1.1.5.-
   D-Lactate + Ubiquinone-8 => Pyruvate + Ubiquinol-8  (cytosol)
   Genes: 1600_._25_._peg_._451

dibenzothiophene desulfurization
1. 2'-hydroxybiphenyl-2-sulfinate sulfohydrolase (rxn05060_c), EC 3.13.1.3
   H2O + 2'-Hydroxybiphenyl-2-sulfinate <=> Sulfite + 2-Biphenylol  (cytosol)
   Genes: 1600_._25_._peg_._107

Carotenoid biosynthesis
1. violaxanthin-neoxanthin isomerase (epoxide-opening) (rxn04757_c), EC 5.3.99.9
   Violaxanthin <=> Neoxanthin  (cytosol)
   Genes: 1600_._25_._peg_._234 or 1600_._25_._peg_._296
2. violaxanthin-neoxanthin isomerase (epoxide-opening) (rxn04760_c), EC 5.3.99.9
   9'-cis-Neoxanthin <=> 9-cis-Violaxanthin  (cytosol)
   Genes: 1600_._25_._peg_._234 or 1600_._25_._peg_._296

Cyanoamino acid metabolism
1. (Z)-phenylacetaldehyde-oxime hydro-lyase (rxn07454_c), EC 4.99.1.7
   (Z)-Phenylacetaldehyde oxime <=> H2O + Benzyl cyanide  (cytosol)
   Genes: 1600_._25_._peg_._264

Metabolism of xenobiotics by cytochrome P450
1. Trichloroethanol:NAD+ oxidoreductase (rxn04908_c), EC 1.1.1.1
   NADH + H+ + Chloral hydrate <=> H2O + NAD + Trichloroethanol  (cytosol)
   Genes: 1600_._25_._peg_._504

Glycerolipid metabolism
1. ATP:glycerol 3-phosphotransferase (rxn00615_c), EC 2.7.1.30
   ATP + Glycerol <=> ADP + H+ + Glycerol-3-phosphate  (cytosol)
   Genes: 1600_._25_._peg_._102
2. Glycerol:NAD+ oxidoreductase (rxn00763_c), EC 1.1.1.-, 1.1.1.1, 1.1.1.21
   NAD + Glycerol <=> NADH + H+ + D-Glyceraldehyde  (cytosol)
   Genes: 1600_._25_._peg_._504

Ascorbate and aldarate metabolism
1. rxn07493 (rxn07493_c), EC 2.7.7.-, 2.7.7.69
   Phosphate + H+ + GDP-L-galactose <=> GDP + L-Galactose 1-phosphate  (cytosol)
   Genes: 1600_._25_._peg_._20

Glycosphingolipid biosynthesis - ganglio series
1. CMP-N-acetylneuraminate:alpha-N-acetylneuraminyl-2,3-beta-D-galactoside alpha-2,8-N-acetylneuraminyltransferase (rxn06735_c), EC 2.4.99.8
   CMP-N-acetylneuraminate + GM3 <=> CMP + H+ + GD3  (cytosol)
   Genes: 1600_._25_._peg_._1103

Benzoate degradation
1. 4-Carboxymuconolactone carboxy-lyase (rxn02483_c), EC 4.1.1.44
   H+ + 4-Carboxymuconolactone => CO2 + 3-oxoadipate-enol-lactone  (cytosol)
   Genes: 1600_._25_._peg_._169
2. 4-hydroxybenzoate,NADH:oxygen oxidoreductase (1-hydroxylating, decarboxylating) (rxn00961_c), EC 1.14.13.64
   H2O + NAD + CO2 + Quinol => NADH + O2 + 2 H+ + 4-Hydroxybenzoate  (cytosol)

Drug metabolism - other enzymes
1. 5'-deoxy-5-fluorocytidine aminohydrolase (rxn11749_c), EC 3.5.4.5
   H2O + H+ + 5'-Deoxy-5-fluorocytidine <=> NH3 + Doxifluridine  (cytosol)
   Genes: 1600_._25_._peg_._1100

C5-Branched dibasic acid metabolism
1. methyloxaloacetate carboxy-lyase (2-oxobutanoate-forming) (rxn00736_c), EC 4.1.1.3
   CO2 + 2-Oxobutyrate <=> H+ + Methyloxaloacetate  (cytosol)
   Genes: 1600_._25_._peg_._1167

Tyrosine metabolism
1. 4-Hydroxyphenylpyruvate:oxygen oxidoreductase (decarboxylating) (rxn00033_c), EC 1.2.3.13
   O2 + 2 p-hydroxyphenylpyruvate <=> 2 CO2 + 2 4-Hydroxyphenylacetate  (cytosol)
   Genes: 1600_._25_._peg_._1226
2. 3,4-Dihydroxyphenylethyleneglycol:NAD+ oxidoreductase (rxn03333_c), EC 1.1.1.1
   NAD + 3,4-Dihydroxyphenylethyleneglycol <=> NADH + H+ + 3,4-Dihydroxymandelaldehyde  (cytosol)
   Genes: 1600_._25_._peg_._504

sedoheptulose bisphosphate bypass
1. ATP:Sedoheptulose 7-phosphate 1-phosphotransferase (rxn01343_c), EC 2.7.1.11
   ATP + Sedoheptulose7-phosphate <=> ADP + H+ + Sedoheptulose 1,7-bisphosphate  (cytosol)
   Genes: 1600_._25_._peg_._424 or (1600_._25_._peg_._896 or 1600_._25_._peg_._897)

pentose phosphate pathway (oxidative branch) I
1. D-glucose-6-phosphate:NADP+ 1-oxidoreductase (rxn00604_c), EC 1.1.1.363, 1.1.1.49
   NADP + D-glucose-6-phosphate <=> NADPH + H+ + 6-phospho-D-glucono-1-5-lactone  (cytosol)
   Genes: 1600_._25_._peg_._1317

Folate biosynthesis
1. 7,8-dihydropteroate:L-glutamate ligase (ADP-forming) (rxn01603_c), EC 6.3.2.12, 6.3.2.17
   ATP + L-Glutamate + Dihydropteroate => ADP + Phosphate + H+ + Dihydrofolate  (cytosol)
   Genes: 1600_._25_._peg_._49 and 1600_._25_._peg_._49
2. Tetrahydrofolate:L-glutamate gamma-ligase (ADP-forming) (rxn00689_c), EC 6.3.2.17
   ATP + L-Glutamate + Tetrahydrofolate => ADP + Phosphate + H+ + THF-L-glutamate  (cytosol)
   Genes: 1600_._25_._peg_._49 and 1600_._25_._peg_._49

superpathway of pentose and pentitol degradation
1. D-Arabinonate hydro-lyase (rxn02172_c), EC 4.2.1.5
   D-Arabinonate <=> H2O + 2-Dehydro-3-deoxy-D-xylonate  (cytosol)
   Genes: 1600_._25_._peg_._947

L-leucine degradation I
1. 4-methyl-2-oxopentanoate:NAD+ oxidoreductase (CoA-mehtylpropanoylating) (rxn01207_c), EC 1.2.1.25
   NAD + CoA + 4MOP => NADH + CO2 + Isovaleryl-CoA  (cytosol)

superpathway of chorismate metabolism
1. 1,4-dihydroxy-2-naphthoate octaprenyltransferase (rxn08333_c), EC 2.5.1.74
   1-4-Dihydroxy-2-naphthoate + Farnesylfarnesylgeraniol => CO2 + PPi + 2-Demethylmenaquinol 8  (cytosol)

enterobacterial common antigen biosynthesis
1. UDP-N-acetyl-D-glucosamine:undecaprenyl-phosphate N-acetyl-D-glucosamine phosphotransferase (rxn08040_c), EC 2.7.8.33
   UDP-N-acetylglucosamine + Undecaprenylphosphate => UMP + Undecaprenyl diphospho N-acetyl-glucosamine  (cytosol)

glycine betaine biosynthesis IV (from glycine)
1. S-adenosyl-L-methionine:N,N-dimethylglycine N-methyltransferase (rxn05011_c), EC 2.1.1.-, 2.1.1.157, 2.1.1.161
   S-Adenosyl-homocysteine + H+ + BET => S-Adenosyl-L-methionine + Dimethylglycine  (cytosol)
2. S-adenosyl-L-methionine:sarcosine N-methyltransferase (rxn05010_c), EC 2.1.1.-, 2.1.1.156, 2.1.1.157
   S-Adenosyl-homocysteine + H+ + Dimethylglycine => S-Adenosyl-L-methionine + Sarcosine  (cytosol)

L-isoleucine degradation I
1. (S)-3-methyl-2-oxopentanoate:NAD+ 2-oxidoreductase (CoA-methylbutanoylating) (rxn02269_c), EC 1.2.1.-, 1.2.1.25
   NAD + CoA + 3MOP => NADH + CO2 + 2-Methylbutyryl-CoA  (cytosol)